De Novo Triacylglycerol Biosynthesis TG(22:4(7Z,10Z,13Z,16Z)/22:5(4Z,7Z,10Z,13Z,16Z)/20:4(8Z,11Z,14Z,17Z)) (SMP0138449)

Organism: Mus musculus
Category: Metabolite Pathway / Metabolic

Description
A triglyceride (TG, triacylglycerol, TAG, or triacylglyceride) is an ester derived from glycerol and three fatty acids. Triglycerides are the main constituents of body fat in humans and other animals, as well as vegetable fat. They are also present in the blood to enable the bidirectional transference of adipose fat and blood glucose from the liver, and are a major component of human skin oils. (Wikipedia) De novo biosynthesis of triglycerides is also known as the phosphatidic acid pathway, and it is mainly associated with the liver and adipose tissue. All membrane-localized enzymes are coloured dark green in the image. First, dihydroxyacetone phosphate (or glycerone phosphate) from glycolysis is used by the cytosolic enzyme glycerol-3-phosphate dehydrogenase [NAD(+)] to synthesize sn-glycerol 3-phosphate. Second, the mitochondrial outer membrane enzyme glycerol-3-phosphate acyltransferase esterifies an acyl-group to the sn-1 position of sn-glycerol 3-phosphate to form 1-acyl-sn-glycerol 3-phosphate (lysophosphatidic acid or LPA). The next three steps are localized to the endoplasmic reticulum membrane. The enzyme 1-acyl-sn-glycerol-3-phosphate acyltransferase converts LPA into phosphatidic acid (1,2-diacyl-sn-glycerol 3-phosphate) by esterifying an acyl-group to the sn-2 position of the glycerol backbone. Next, magnesium-dependent phosphatidate phosphatase catalyzes the conversion of phosphatidic acid into diacylglycerol. Last, the enzyme diacylglycerol O-acyltransferase synthesizes triacylglycerol from diacylglycerol and a fatty acyl-CoA.

Reactions among these elements
1. Dihydroxyacetone phosphate + NADH => Glycerol 3-phosphate + NAD; enzyme: Glycerol-3-phosphate dehydrogenase [NAD(+)], cytoplasmic (Gpd1)
2. Adrenoyl-CoA + Glycerol 3-phosphate => Coenzyme A + LysoPA(22:4(7Z,10Z,13Z,16Z)/0:0); enzyme: Glycerol-3-phosphate acyltransferase (Gpam)
3. LysoPA(22:4(7Z,10Z,13Z,16Z)/0:0) + Osbondoyl-CoA => Coenzyme A + PA(22:4(7Z,10Z,13Z,16Z)/22:5(4Z,7Z,10Z,13Z,16Z)); enzyme: 1-Acyl-sn-glycerol-3-phosphate acyltransferase (Agpat2)
4. PA(22:4(7Z,10Z,13Z,16Z)/22:5(4Z,7Z,10Z,13Z,16Z)) + Water => DG(22:4(7Z,10Z,13Z,16Z)/22:5(4Z,7Z,10Z,13Z,16Z)/0:0) + Phosphate; enzyme: Phosphatidate phosphatase (Lpin1)
5. DG(22:4(7Z,10Z,13Z,16Z)/22:5(4Z,7Z,10Z,13Z,16Z)/0:0) + Eicosatetraenoyl-CoA => TG(22:4(7Z,10Z,13Z,16Z)/22:5(4Z,7Z,10Z,13Z,16Z)/20:4(8Z,11Z,14Z,17Z)) + Coenzyme A; enzyme: Diacylglycerol O-acyltransferase

Proteins
Glycerol-3-phosphate dehydrogenase [NAD(+)], cytoplasmic (Gpd1, P13707); Glycerol-3-phosphate dehydrogenase [NAD(+)], cytoplasmic (Gpd1, Q5DTS5); Glycerol-3-phosphate acyltransferase; 1-acyl-sn-glycerol-3-phosphate acyltransferase

Genes in the diagram
Gpam, Agpat1, Lpin1, Dgat1

Metabolites
Adrenoyl-CoA; Coenzyme A; DG(22:4(7Z,10Z,13Z,16Z)/22:5(4Z,7Z,10Z,13Z,16Z)/0:0); Dihydroxyacetone phosphate; Eicosatetraenoyl-CoA; Glycerol 3-phosphate; Hydrogen Ion; LysoPA(22:4(7Z,10Z,13Z,16Z)/0:0); NAD; NADH; Osbondoyl-CoA; PA(22:4(7Z,10Z,13Z,16Z)/22:5(4Z,7Z,10Z,13Z,16Z)); Phosphate; TG(22:4(7Z,10Z,13Z,16Z)/22:5(4Z,7Z,10Z,13Z,16Z)/20:4(8Z,11Z,14Z,17Z)); Water

References
PMID 3027100, PMID 3755721, PMID 3015943, PMID 1721057, PMID 16682971, PMID 16141072, PMID 9299423, PMID 14656967, PMID 15367102, PMID 11792863, PMID 11138012